cob(II)yrinate a,c-diamide biosynthesis I (early cobalt insertion) in an organism or community that the file does not name
Subsystem of Generated by homology with MetaCyc database (JunGeng/Microbiota-D3), a genome-scale metabolic model of an organism or community that the file does not name. It holds 11 reactions and 9 genes.

1. cobalt-precorrin-8 methylmutase (RXN-8768), EC 5.4.99.60
   cobalt-precorrin-8 => cobyrinate + H+  (system)
   Genes: YP_007824824.1

2. cobyrinate a,c-diamide synthase;cobyrinate A,C-diamide synthase (RXN-8769), EC 6.3.5.11
   2 ATP + cobyrinate + 2 L-glutamine + 2 H2O => 2 ADP + cob(II)yrinate a,c-diamide + 2 L-glutamate + 2 H+ + 2 phosphate  (system)
   Genes: YP_007824830.1

3. cobalt-precorrin-6B (C15)-methyltransferase [decarboxylating] (RXN-8766), EC 2.1.1.196
   cobalt-precorrin-6B + H+ + S-Adenosyl-L-methionine => S-adenosyl-L-homocysteine + CO2 + cobalt-precorrin-7  (system)
   Genes: YP_007824831.1

4. cobalt-precorrin-3 (C17)-methyltransferase;cobalt-precorrin 3 methyltransferase (RXN-8761)
   cobalt-precorrin-3 + S-Adenosyl-L-methionine => S-adenosyl-L-homocysteine + cobalt-precorrin-4  (system)
   Genes: YP_007824832.1

5. cobalt precorrin-4 (C11)-methyltransferase (RXN-8762), EC 2.1.1.271
   cobalt-precorrin-4 + S-Adenosyl-L-methionine => S-adenosyl-L-homocysteine + cobalt-precorrin-5A + H+  (system)
   Genes: YP_007824833.1
   Evidence: PMID 9665173

6. cobalt-precorrin 5A hydrolase (RXN-8763), EC 3.7.1.12
   cobalt-precorrin-5A + H2O => acetaldehyde + cobalt-precorrin-5B + H+  (system)
   Genes: YP_007825120.1

7. cobalt-precorrin-5B (C1)-methyltransferase (RXN-8764), EC 2.1.1.195
   cobalt-precorrin-5B + S-Adenosyl-L-methionine => S-adenosyl-L-homocysteine + cobalt-precorrin-6A  (system)
   Genes: YP_007824835.1

8. uroporphyrinogen-III C-methyltransferase;uroporphyrin-III (C2)-methyltransferase;S-adenosyl-L-methionine:uroporphyrinogen-III C-methyltransferase;uroporphyrinogen-III (C2)-methyltransferase (UROPORIIIMETHYLTRANSA-RXN)
   S-Adenosyl-L-methionine + uroporphyrinogen-III => S-adenosyl-L-homocysteine + precorrin-1 + H+  (system)
   Genes: YP_007824836.1

9. uroporphyrinogen-III (C7)-methyltransferase;uroporphyrin-III (C7)-methyltransferase;precorrin-1 C-methyltransferase;S-adenosyl-L-methionine:precorrin-1 C-methyltransferase (RXN-8675)
   precorrin-1 + S-Adenosyl-L-methionine => S-adenosyl-L-homocysteine + precorrin-2  (system)
   Genes: YP_007824836.1

10. precorrin-2 dehydrogenase (DIMETHUROPORDEHYDROG-RXN), EC 1.3.1.76
   precorrin-2 + NAD+ => NADH + 2 H+ + sirohydrochlorin  (system)
   Genes: YP_007824836.1

11. sirohydrochlorin cobaltochelatase (4.99.1.3-RXN), EC 4.99.1.3
   Co2+ + sirohydrochlorin => cobalt-sirohydrochlorin + 2 H+  (system)
   Genes: YP_007824749.1

Genes: YP_007824836.1, YP_007824749.1, YP_007824830.1, YP_007824824.1, YP_007824831.1, YP_007824835.1, YP_007825120.1, YP_007824833.1, YP_007824832.1